One subsystem of Path2Models BMID000000141393, a genome-scale metabolic model of Acidobacterium capsulatum (strain ATCC 51196 / DSM 11244 / JCM 7670): 5 reactions and 7 genes.
The model assigns no subsystems; reactions are grouped by the KEGG pathway of their KEGG reaction, so a group may be only a fragment of its pathway. Arrows are two-way because the pipeline did not curate directions.

1. Donor:hydrogen-peroxide oxidoreductase, EC 1.11.1.21, 1.11.1.7
   4-hydroxycinnamyl alcohol <-> p-hydroxyphenyl lignin  (intracellular)
   Genes: ACP_0213

2. Donor:hydrogen-peroxide oxidoreductase, EC 1.11.1.21, 1.11.1.7
   coniferol <-> guaiacyl lignin  (intracellular)
   Genes: ACP_0213

3. Donor:hydrogen-peroxide oxidoreductase, EC 1.11.1.21, 1.11.1.7
   sinapyl alcohol <-> syringal lignin  (intracellular)
   Genes: ACP_0213

4. beta-D-Glucosyl-2-coumarinate glucohydrolase, EC 3.2.1.21
   H2O + cis-beta-D-glucosyl-2-hydroxycinnamate <-> cis-2-coumarate + D-glucopyranose  (intracellular)
   Genes: ACP_0020 or ACP_1071 or ACP_2108 or ACP_2412 or ACP_2415 or ACP_2957

5. R04999
   H2O + coumarin <-> H(+) + cis-2-coumarate  (intracellular)

Genes: ACP_0213, ACP_0020, ACP_1071, ACP_2108, ACP_2412, ACP_2415, ACP_2957

Subsystem: Phenylpropanoid biosynthesis